# Biosynthesis of secondary metabolites - Arenibacter antarcticus (part 1 of 2)
KEGG pathway aanr01110
Organism: Arenibacter antarcticus (Prokaryotes > Bacteria > Bacteroidota > Arenibacter)
The steps and any description are KEGG's general ones. This genome's genes are matched to them by orthology.
Only part of this genome's gene assignments is listed here.
Class: Pathway map

Valine/isoleucine biosynthesis, pyruvate => valine / 2-oxobutanoate => isoleucine (module M00019, complete in this genome)
1. Pyruvate <=> (S)-2-Acetolactate. (S)-2-Acetolactate + CO2 <=> 2 Pyruvate (R00226, EC 2.2.1.6). Catalysed by acetolactate synthase I/II/III large subunit: ilvB_1 (KCTC52924_00566), ilvB_2 (KCTC52924_03788); acetolactate synthase I/III small subunit: ilvH_1 (KCTC52924_00565), ilvH_2 (KCTC52924_03786).
2. (S)-2-Acetolactate <=> 3-Hydroxy-3-methyl-2-oxobutanoic acid (R05071, EC 1.1.1.86). Catalysed by ketol-acid reductoisomerase: ilvC (KCTC52924_03785).
3. 3-Hydroxy-3-methyl-2-oxobutanoic acid <=> (R)-2,3-Dihydroxy-3-methylbutanoate. (R)-2,3-Dihydroxy-3-methylbutanoate + NADP+ <=> 3-Hydroxy-3-methyl-2-oxobutanoic acid + NADPH + H+ (R04440, EC 1.1.1.86). Catalysed by ketol-acid reductoisomerase: ilvC.
  Alternative to steps 2-3: (S)-2-Acetolactate => (R)-2,3-Dihydroxy-3-methylbutanoate. (R)-2,3-Dihydroxy-3-methylbutanoate + NADP+ <=> (S)-2-Acetolactate + NADPH + H+ (R04439, EC 1.1.1.86). Catalysed by ketol-acid reductoisomerase: ilvC.
4. (R)-2,3-Dihydroxy-3-methylbutanoate <=> 3-Methyl-2-oxobutanoic acid. (R)-2,3-Dihydroxy-3-methylbutanoate <=> 3-Methyl-2-oxobutanoic acid + H2O (R04441, EC 4.2.1.9). Catalysed by dihydroxy-acid dehydratase: ilvD (KCTC52924_03789).
5. 3-Methyl-2-oxobutanoic acid <=> L-Valine. L-Valine + 2-Oxoglutarate <=> 3-Methyl-2-oxobutanoic acid + L-Glutamate (R01214, EC 2.6.1.42). Catalysed by branched-chain amino acid aminotransferase: ilvK (KCTC52924_02406), pabC (KCTC52924_03502).
6. New starting compound: 2-Oxobutanoate <=> (S)-2-Aceto-2-hydroxybutanoate. Pyruvate + 2-Oxobutanoate <=> (S)-2-Aceto-2-hydroxybutanoate + CO2 (R08648, EC 2.2.1.6). Catalysed by acetolactate synthase I/II/III large subunit: ilvB_1, ilvB_2; acetolactate synthase I/III small subunit: ilvH_1, ilvH_2.
7. (S)-2-Aceto-2-hydroxybutanoate <=> (R)-3-Hydroxy-3-methyl-2-oxopentanoate (R05069, EC 1.1.1.86). Catalysed by ketol-acid reductoisomerase: ilvC.
8. (R)-3-Hydroxy-3-methyl-2-oxopentanoate <=> (R)-2,3-Dihydroxy-3-methylpentanoate. (R)-2,3-Dihydroxy-3-methylpentanoate + NADP+ <=> (R)-3-Hydroxy-3-methyl-2-oxopentanoate + NADPH + H+ (R05068, EC 1.1.1.86). Catalysed by ketol-acid reductoisomerase: ilvC.
9. (R)-2,3-Dihydroxy-3-methylpentanoate <=> (S)-3-Methyl-2-oxopentanoic acid. (R)-2,3-Dihydroxy-3-methylpentanoate <=> (S)-3-Methyl-2-oxopentanoic acid + H2O (R05070, EC 4.2.1.9). Catalysed by dihydroxy-acid dehydratase: ilvD.
10. (S)-3-Methyl-2-oxopentanoic acid <=> L-Isoleucine. L-Isoleucine + 2-Oxoglutarate <=> (S)-3-Methyl-2-oxopentanoic acid + L-Glutamate (R02199, EC 2.6.1.42). Catalysed by branched-chain amino acid aminotransferase: ilvK, pabC.

Histidine biosynthesis, PRPP => histidine (module M00026, complete in this genome)
1. 5-Phospho-alpha-D-ribose 1-diphosphate <=> 1-(5-Phospho-D-ribosyl)-ATP. 1-(5-Phospho-D-ribosyl)-ATP + Diphosphate <=> ATP + 5-Phospho-alpha-D-ribose 1-diphosphate (R01071, EC 2.4.2.17). Catalysed by ATP phosphoribosyltransferase: hisG (KCTC52924_03165).
2. 1-(5-Phospho-D-ribosyl)-ATP <=> Phosphoribosyl-AMP. 1-(5-Phospho-D-ribosyl)-ATP + H2O <=> Phosphoribosyl-AMP + Diphosphate (R04035, EC 3.6.1.31). Catalysed by phosphoribosyl-AMP cyclohydrolase / phosphoribosyl-ATP pyrophosphohydrolase: hisI (KCTC52924_03172).
3. Phosphoribosyl-AMP <=> 5-(5-Phospho-D-ribosylaminoformimino)-1-(5-phosphoribosyl)-imidazole-4-carboxamide. Phosphoribosyl-AMP + H2O <=> 5-(5-Phospho-D-ribosylaminoformimino)-1-(5-phosphoribosyl)-imidazole-4-carboxamide (R04037, EC 3.5.4.19). Catalysed by phosphoribosyl-AMP cyclohydrolase / phosphoribosyl-ATP pyrophosphohydrolase: hisI.
4. 5-(5-Phospho-D-ribosylaminoformimino)-1-(5-phosphoribosyl)-imidazole-4-carboxamide <=> N-(5'-Phospho-D-1'-ribulosylformimino)-5-amino-1-(5''-phospho-D-ribosyl)-4-imidazolecarboxamide (R04640, EC 5.3.1.16). Catalysed by phosphoribosylformimino-5-aminoimidazole carboxamide ribotide isomerase: hisA (KCTC52924_03170).
5. N-(5'-Phospho-D-1'-ribulosylformimino)-5-amino-1-(5''-phospho-D-ribosyl)-4-imidazolecarboxamide <=> D-erythro-1-(Imidazol-4-yl)glycerol 3-phosphate. N-(5'-Phospho-D-1'-ribulosylformimino)-5-amino-1-(5''-phospho-D-ribosyl)-4-imidazolecarboxamide + L-Glutamine <=> D-erythro-1-(Imidazol-4-yl)glycerol 3-phosphate + 1-(5'-Phosphoribosyl)-5-amino-4-imidazolecarboxamide + L-Glutamate (R04558, EC 4.3.2.10). Catalysed by imidazole glycerol-phosphate synthase subunit HisF: hisF (KCTC52924_03171); imidazole glycerol-phosphate synthase subunit HisH: hisH (KCTC52924_03169).
6. D-erythro-1-(Imidazol-4-yl)glycerol 3-phosphate <=> 3-(Imidazol-4-yl)-2-oxopropyl phosphate. D-erythro-1-(Imidazol-4-yl)glycerol 3-phosphate <=> 3-(Imidazol-4-yl)-2-oxopropyl phosphate + H2O (R03457, EC 4.2.1.19). Catalysed by imidazoleglycerol-phosphate dehydratase / histidinol-phosphatase: hisB (KCTC52924_03168).
7. 3-(Imidazol-4-yl)-2-oxopropyl phosphate <=> L-Histidinol phosphate. L-Histidinol phosphate + 2-Oxoglutarate <=> 3-(Imidazol-4-yl)-2-oxopropyl phosphate + L-Glutamate (R03243, EC 2.6.1.9). Catalysed by histidinol-phosphate aminotransferase: hisC (KCTC52924_03167).
8. L-Histidinol phosphate <=> L-Histidinol. L-Histidinol phosphate + H2O <=> L-Histidinol + Orthophosphate (R03013, EC 3.1.3.15). Catalysed by imidazoleglycerol-phosphate dehydratase / histidinol-phosphatase: hisB.
9. L-Histidinol <=> L-Histidinal. L-Histidinol + NAD+ <=> L-Histidinal + NADH + H+ (R03012, EC 1.1.1.23). Catalysed by histidinol dehydrogenase: hisD (KCTC52924_03166).
10. L-Histidinal <=> L-Histidine. L-Histidinal + H2O + NAD+ <=> L-Histidine + NADH + H+ (R01163, EC 1.1.1.23). Catalysed by histidinol dehydrogenase: hisD.

Heme biosynthesis, plants and bacteria, glutamate => heme (module M00121, complete in this genome)
1. L-Glutamate <=> L-Glutamyl-tRNA(Glu). tRNA(Glu) + L-Glutamate + ATP <=> L-Glutamyl-tRNA(Glu) + Diphosphate + AMP (R05578, EC 6.1.1.17). Catalysed by glutamyl-tRNA synthetase: gltX (KCTC52924_01326).
2. L-Glutamyl-tRNA(Glu) <=> (S)-4-Amino-5-oxopentanoate. L-Glutamyl-tRNA(Glu) + NADPH + H+ <=> (S)-4-Amino-5-oxopentanoate + tRNA(Glu) + NADP+ (R04109, EC 1.2.1.70). Catalysed by glutamyl-tRNA reductase: hemA (KCTC52924_01211).
3. (S)-4-Amino-5-oxopentanoate <=> 5-Aminolevulinate. 5-Aminolevulinate <=> (S)-4-Amino-5-oxopentanoate (R02272, EC 5.4.3.8). Catalysed by glutamate-1-semialdehyde 2,1-aminomutase: hemL (KCTC52924_01897).
4. 5-Aminolevulinate <=> Porphobilinogen. 2 5-Aminolevulinate <=> Porphobilinogen + 2 H2O (R00036, EC 4.2.1.24). Catalysed by porphobilinogen synthase: hemB (KCTC52924_01219).
5. Porphobilinogen <=> Hydroxymethylbilane. 4 Porphobilinogen + H2O <=> Hydroxymethylbilane + 4 Ammonia (R00084, EC 2.5.1.61). Catalysed by hydroxymethylbilane synthase: hemC (KCTC52924_01212).
6. Hydroxymethylbilane <=> Uroporphyrinogen III. Reaction R03165.
7. Uroporphyrinogen III <=> Coproporphyrinogen III. Uroporphyrinogen III <=> Coproporphyrinogen III + 4 CO2 (R03197, EC 4.1.1.37). Catalysed by uroporphyrinogen decarboxylase: hemE (KCTC52924_01214).
8. Coproporphyrinogen III <=> Protoporphyrinogen IX. Coproporphyrinogen III + Oxygen <=> Protoporphyrinogen IX + 2 CO2 + 2 H2O (R03220, EC 1.3.3.3). Catalysed by coproporphyrinogen III oxidase: hemF (KCTC52924_01216). Alternatively: Coproporphyrinogen III + 2 S-Adenosyl-L-methionine <=> Protoporphyrinogen IX + 2 CO2 + 2 L-Methionine + 2 5'-Deoxyadenosine (R06895, EC 1.3.98.3). Catalysed by oxygen-independent coproporphyrinogen III oxidase: hemN (KCTC52924_00782).
9. Protoporphyrinogen IX => Protoporphyrin. Reaction R03222 or R09489 or R12605.
10. Protoporphyrin <=> Heme. Protoporphyrin + Fe2+ <=> Heme + 2 H+ (R00310, EC 4.98.1.1). Catalysed by protoporphyrin/coproporphyrin ferrochelatase: hemH (KCTC52924_01203).

Lysine biosynthesis, DAP aminotransferase pathway, aspartate => lysine (module M00527, complete in this genome)
1. L-Aspartate <=> 4-Phospho-L-aspartate. ATP + L-Aspartate <=> ADP + 4-Phospho-L-aspartate (R00480, EC 2.7.2.4). Catalysed by aspartate kinase: lysC (KCTC52924_00889); bifunctional aspartokinase / homoserine dehydrogenase 1: metXA_1 (KCTC52924_00492), thrA (KCTC52924_02605).
2. 4-Phospho-L-aspartate <=> L-Aspartate 4-semialdehyde. L-Aspartate 4-semialdehyde + Orthophosphate + NADP+ <=> 4-Phospho-L-aspartate + NADPH + H+ (R02291, EC 1.2.1.11). Catalysed by aspartate-semialdehyde dehydrogenase: asd (KCTC52924_01449).
3. L-Aspartate 4-semialdehyde <=> (2S,4S)-4-Hydroxy-2,3,4,5-tetrahydrodipicolinate. L-Aspartate 4-semialdehyde + Pyruvate <=> (2S,4S)-4-Hydroxy-2,3,4,5-tetrahydrodipicolinate + H2O (R10147, EC 4.3.3.7). Catalysed by 4-hydroxy-tetrahydrodipicolinate synthase: yagE (KCTC52924_00854), dapA_1 (KCTC52924_01020), dapA_2 (KCTC52924_02174), dapA_3 (KCTC52924_03951).
4. (2S,4S)-4-Hydroxy-2,3,4,5-tetrahydrodipicolinate <=> 2,3,4,5-Tetrahydrodipicolinate. 2,3,4,5-Tetrahydrodipicolinate + NAD+ + H2O <=> (2S,4S)-4-Hydroxy-2,3,4,5-tetrahydrodipicolinate + NADH + H+ (R04198, EC 1.17.1.8). Catalysed by 4-hydroxy-tetrahydrodipicolinate reductase: dapB (KCTC52924_00232). Alternatively: 2,3,4,5-Tetrahydrodipicolinate + NADP+ + H2O <=> (2S,4S)-4-Hydroxy-2,3,4,5-tetrahydrodipicolinate + NADPH + H+ (R04199, EC 1.17.1.8). Catalysed by 4-hydroxy-tetrahydrodipicolinate reductase: dapB.
5. 2,3,4,5-Tetrahydrodipicolinate <=> LL-2,6-Diaminoheptanedioate. LL-2,6-Diaminoheptanedioate + 2-Oxoglutarate <=> 2,3,4,5-Tetrahydrodipicolinate + L-Glutamate + H2O (R07613, EC 2.6.1.83). Catalysed by LL-diaminopimelate aminotransferase: dapL (KCTC52924_00465).
6. LL-2,6-Diaminoheptanedioate <=> meso-2,6-Diaminoheptanedioate (R02735, EC 5.1.1.7). Catalysed by diaminopimelate epimerase: dapF (KCTC52924_00007).
7. meso-2,6-Diaminoheptanedioate <=> L-Lysine. meso-2,6-Diaminoheptanedioate <=> L-Lysine + CO2 (R00451, EC 4.1.1.20). Catalysed by diaminopimelate decarboxylase: lysA (KCTC52924_02448).

Threonine biosynthesis, aspartate => homoserine => threonine (module M00018, complete in this genome)
1. L-Aspartate <=> 4-Phospho-L-aspartate. Reaction R00480 (lysC, metXA_1, thrA), as in step 1 of module M00527.
2. 4-Phospho-L-aspartate <=> L-Aspartate 4-semialdehyde. Reaction R02291 (asd), as in step 2 of module M00527.
3. L-Aspartate 4-semialdehyde <=> L-Homoserine. L-Homoserine + NAD+ <=> L-Aspartate 4-semialdehyde + NADH + H+ (R01773, EC 1.1.1.3). Catalysed by bifunctional aspartokinase / homoserine dehydrogenase 1: metXA_1, thrA. Alternatively: L-Homoserine + NADP+ <=> L-Aspartate 4-semialdehyde + NADPH + H+ (R01775, EC 1.1.1.3). Catalysed by bifunctional aspartokinase / homoserine dehydrogenase 1: metXA_1, thrA.
4. L-Homoserine <=> O-Phospho-L-homoserine. ATP + L-Homoserine <=> ADP + O-Phospho-L-homoserine (R01771, EC 2.7.1.39). Catalysed by homoserine kinase: thrB_2 (KCTC52924_02604).
5. O-Phospho-L-homoserine <=> L-Threonine. O-Phospho-L-homoserine + H2O <=> L-Threonine + Orthophosphate (R01466, EC 4.2.3.1). Catalysed by threonine synthase: thrC (KCTC52924_02603).

Leucine biosynthesis, 2-oxoisovalerate => 2-oxoisocaproate (module M00432, complete in this genome)
1. 3-Methyl-2-oxobutanoic acid + Acetyl-CoA <=> alpha-Isopropylmalate. alpha-Isopropylmalate + CoA <=> Acetyl-CoA + 3-Methyl-2-oxobutanoic acid + H2O (R01213, EC 2.3.3.13). Catalysed by 2-isopropylmalate synthase: leuA_2 (KCTC52924_03903).
2. alpha-Isopropylmalate <=> (2R,3S)-3-Isopropylmalate. alpha-Isopropylmalate <=> 2-Isopropylmaleate + H2O (R03968, EC 4.2.1.33). Catalysed by 3-isopropylmalate/(R)-2-methylmalate dehydratase large subunit: leuC (KCTC52924_03778); 3-isopropylmalate/(R)-2-methylmalate dehydratase small subunit: leuD1 (KCTC52924_03779). Then: (2R,3S)-3-Isopropylmalate <=> 2-Isopropylmaleate + H2O (R04001, EC 4.2.1.33). Catalysed by 3-isopropylmalate/(R)-2-methylmalate dehydratase large subunit: leuC; 3-isopropylmalate/(R)-2-methylmalate dehydratase small subunit: leuD1.
3. (2R,3S)-3-Isopropylmalate => 4-Methyl-2-oxopentanoate. (2R,3S)-3-Isopropylmalate + NAD+ <=> (2S)-2-Isopropyl-3-oxosuccinate + NADH + H+ (R04426, EC 1.1.1.85). Catalysed by 3-isopropylmalate dehydrogenase: leuB_1 (KCTC52924_03781), leuB_2 (KCTC52924_03904). Then: 4-Methyl-2-oxopentanoate + CO2 <=> (2S)-2-Isopropyl-3-oxosuccinate (R01652). Non-enzymatic.

dTDP-L-Rha biosynthesis, Glc-1P => dTDP-L-Rha (module M00793, complete in this genome)
1. D-Glucose 1-phosphate <=> dTDP-glucose. dTTP + D-Glucose 1-phosphate <=> Diphosphate + dTDP-glucose (R02328, EC 2.7.7.24). Catalysed by glucose-1-phosphate thymidylyltransferase: rmlA (KCTC52924_01299).
2. dTDP-glucose <=> dTDP-4-oxo-6-deoxy-D-glucose. dTDP-glucose <=> dTDP-4-oxo-6-deoxy-D-glucose + H2O (R06513, EC 4.2.1.46). Catalysed by dTDP-glucose 4,6-dehydratase: rfbB (KCTC52924_01298).
3. dTDP-4-oxo-6-deoxy-D-glucose <=> dTDP-4-dehydro-beta-L-rhamnose (R06514, EC 5.1.3.13). Catalysed by dTDP-4-dehydrorhamnose 3,5-epimerase: rfbC (KCTC52924_01300).
4. dTDP-4-dehydro-beta-L-rhamnose <=> dTDP-L-rhamnose. dTDP-L-rhamnose + NADP+ <=> dTDP-4-dehydro-beta-L-rhamnose + NADPH + H+ (R02777, EC 1.1.1.133). Catalysed by dTDP-4-dehydrorhamnose reductase: rmlD (KCTC52924_01301).

Zeaxanthin biosynthesis, lycopene => beta-carotene => zeaxanthin (module M01045, complete in this genome)
1. Lycopene <=> gamma-Carotene (R05341, EC 5.5.1.19). Catalysed by lycopene beta-cyclase: betA_1 (KCTC52924_01146).
2. gamma-Carotene <=> beta-Carotene (R03824, EC 5.5.1.19). Catalysed by lycopene beta-cyclase: betA_1.
3. beta-Carotene <=> beta-Cryptoxanthin. Reaction R07558.
4. beta-Cryptoxanthin <=> Zeaxanthin. Reaction R07559.

Riboflavin biosynthesis, plants and bacteria, GTP => riboflavin/FMN/FAD (module M00125, partly present)
1. GTP <=> 2,5-Diamino-6-(5-phospho-D-ribosylamino)pyrimidin-4(3H)-one. GTP + 4 H2O <=> Formate + 2,5-Diamino-6-(5-phospho-D-ribosylamino)pyrimidin-4(3H)-one + 2 Orthophosphate (R00425, EC 3.5.4.25). Catalysed by 3,4-dihydroxy 2-butanone 4-phosphate synthase / GTP cyclohydrolase II: ribBA (KCTC52924_03400).
2. 2,5-Diamino-6-(5-phospho-D-ribosylamino)pyrimidin-4(3H)-one <=> 5-Amino-6-(5'-phosphoribosylamino)uracil. 2,5-Diamino-6-(5-phospho-D-ribosylamino)pyrimidin-4(3H)-one + H2O <=> 5-Amino-6-(5'-phosphoribosylamino)uracil + Ammonia (R03459, EC 3.5.4.26). Catalysed by diaminohydroxyphosphoribosylaminopyrimidine deaminase / 5-amino-6-(5-phosphoribosylamino)uracil reductase: ribD_2 (KCTC52924_03966).
3. 5-Amino-6-(5'-phosphoribosylamino)uracil <=> 5-Amino-6-(5'-phospho-D-ribitylamino)uracil. 5-Amino-6-(5'-phospho-D-ribitylamino)uracil + NADP+ <=> 5-Amino-6-(5'-phosphoribosylamino)uracil + NADPH + H+ (R03458, EC 1.1.1.193). Catalysed by diaminohydroxyphosphoribosylaminopyrimidine deaminase / 5-amino-6-(5-phosphoribosylamino)uracil reductase: ribD_2.
4. 5-Amino-6-(5'-phospho-D-ribitylamino)uracil <=> 5-Amino-6-(1-D-ribitylamino)uracil. Reaction R07280.
5. New starting compound: D-Ribulose 5-phosphate <=> L-3,4-Dihydroxybutan-2-one 4-phosphate. D-Ribulose 5-phosphate <=> L-3,4-Dihydroxybutan-2-one 4-phosphate + Formate (R07281, EC 4.1.99.12). Catalysed by 3,4-dihydroxy 2-butanone 4-phosphate synthase / GTP cyclohydrolase II: ribBA.
6. 5-Amino-6-(1-D-ribitylamino)uracil + L-3,4-Dihydroxybutan-2-one 4-phosphate <=> 6,7-Dimethyl-8-(D-ribityl)lumazine. 5-Amino-6-(1-D-ribitylamino)uracil + L-3,4-Dihydroxybutan-2-one 4-phosphate <=> 6,7-Dimethyl-8-(D-ribityl)lumazine + 2 H2O + Orthophosphate (R04457, EC 2.5.1.78). Catalysed by 6,7-dimethyl-8-ribityllumazine synthase: ribH (KCTC52924_00242).
7. 6,7-Dimethyl-8-(D-ribityl)lumazine <=> Riboflavin. 2 6,7-Dimethyl-8-(D-ribityl)lumazine <=> Riboflavin + 5-Amino-6-(1-D-ribitylamino)uracil (R00066, EC 2.5.1.9). Catalysed by riboflavin synthase: ribE (KCTC52924_01437).
8. Riboflavin <=> FMN. Reaction R00549.
9. FMN <=> FAD. Reaction R00161.

Menaquinone biosynthesis, chorismate (+ polyprenyl-PP) => menaquinol (module M00116, partly present)
1. Chorismate <=> Isochorismate. Reaction R01717.
2. Isochorismate <=> 2-Succinyl-5-enolpyruvyl-6-hydroxy-3-cyclohexene-1-carboxylate. Isochorismate + 2-Oxoglutarate <=> 2-Succinyl-5-enolpyruvyl-6-hydroxy-3-cyclohexene-1-carboxylate + CO2 (R08165, EC 2.2.1.9). Catalysed by 2-succinyl-5-enolpyruvyl-6-hydroxy-3-cyclohexene-1-carboxylate synthase: menD (KCTC52924_03761).
3. 2-Succinyl-5-enolpyruvyl-6-hydroxy-3-cyclohexene-1-carboxylate <=> (1R,6R)-6-Hydroxy-2-succinylcyclohexa-2,4-diene-1-carboxylate. Reaction R08166.
4. (1R,6R)-6-Hydroxy-2-succinylcyclohexa-2,4-diene-1-carboxylate <=> 2-Succinylbenzoate. 2-Succinylbenzoate + H2O <=> (1R,6R)-6-Hydroxy-2-succinylcyclohexa-2,4-diene-1-carboxylate (R04031, EC 4.2.1.113). Catalysed by o-succinylbenzoate synthase: menC (KCTC52924_03830).
5. 2-Succinylbenzoate <=> 2-Succinylbenzoyl-CoA. ATP + 2-Succinylbenzoate + CoA <=> AMP + Diphosphate + 2-Succinylbenzoyl-CoA (R04030, EC 6.2.1.26). Catalysed by o-succinylbenzoate---CoA ligase: menE (KCTC52924_03828).
6. 2-Succinylbenzoyl-CoA <=> 1,4-Dihydroxy-2-naphthoyl-CoA. 2-Succinylbenzoyl-CoA <=> 1,4-Dihydroxy-2-naphthoyl-CoA + H2O (R07263, EC 4.1.3.36). Catalysed by naphthoate synthase: menB_2 (KCTC52924_03194).
7. 1,4-Dihydroxy-2-naphthoyl-CoA <=> 1,4-Dihydroxy-2-naphthoate. Reaction R07262.
8. 1,4-Dihydroxy-2-naphthoate + all-trans-Polyprenyl diphosphate <=> Demethylmenaquinol. all-trans-Polyprenyl diphosphate + 1,4-Dihydroxy-2-naphthoate <=> Demethylmenaquinol + Diphosphate + CO2 (R10757, EC 2.5.1.74). Catalysed by 1,4-dihydroxy-2-naphthoate polyprenyltransferase: menA_2 (KCTC52924_03757).
9. Demethylmenaquinol <=> Menaquinol. Demethylmenaquinol + S-Adenosyl-L-methionine <=> Menaquinol + S-Adenosyl-L-homocysteine (R09736, EC 2.1.1.163). Catalysed by demethylmenaquinone methyltransferase / 2-methoxy-6-polyprenyl-1,4-benzoquinol methylase: menG (KCTC52924_02192).

Siroheme biosynthesis, glutamyl-tRNA => siroheme (module M00846, partly present)
1. L-Glutamyl-tRNA(Glu) <=> (S)-4-Amino-5-oxopentanoate. Reaction R04109 (hemA), as in step 2 of module M00121.
2. (S)-4-Amino-5-oxopentanoate <=> 5-Aminolevulinate. Reaction R02272 (hemL), as in step 3 of module M00121.
3. 5-Aminolevulinate <=> Porphobilinogen. Reaction R00036 (hemB), as in step 4 of module M00121.
4. Porphobilinogen <=> Hydroxymethylbilane. Reaction R00084 (hemC), as in step 5 of module M00121.
5. Hydroxymethylbilane <=> Uroporphyrinogen III. Reaction R03165.
6. Uroporphyrinogen III <=> Precorrin 2. 2 S-Adenosyl-L-methionine + Uroporphyrinogen III <=> 2 S-Adenosyl-L-homocysteine + Precorrin 2 (R03194, EC 2.1.1.107). Catalysed by uroporphyrin-III C-methyltransferase: nasF (KCTC52924_00484).
7. Precorrin 2 <=> Sirohydrochlorin. Precorrin 2 + NAD+ <=> Sirohydrochlorin + NADH + H+ (R03947, EC 1.3.1.76). Catalysed by precorrin-2 dehydrogenase: cysG (KCTC52924_00788).
8. Sirohydrochlorin <=> Siroheme. Reaction R02864.

Shikimate pathway, phosphoenolpyruvate + erythrose-4P => chorismate (module M00022, partly present)
1. Phosphoenolpyruvate + D-Erythrose 4-phosphate <=> 2-Dehydro-3-deoxy-D-arabino-heptonate 7-phosphate. Reaction R01826.
2. 2-Dehydro-3-deoxy-D-arabino-heptonate 7-phosphate <=> 3-Dehydroquinate. 2-Dehydro-3-deoxy-D-arabino-heptonate 7-phosphate <=> 3-Dehydroquinate + Orthophosphate (R03083, EC 4.2.3.4). Catalysed by 3-dehydroquinate synthase: gacC (KCTC52924_02585), aroB (KCTC52924_03146).
3. 3-Dehydroquinate <=> 3-Dehydroshikimate. 3-Dehydroquinate <=> 3-Dehydroshikimate + H2O (R03084, EC 4.2.1.10). Catalysed by 3-dehydroquinate dehydratase II: yqhS (KCTC52924_02553).
4. 3-Dehydroshikimate <=> Shikimate. Reaction R02413.
5. Shikimate <=> Shikimate 3-phosphate. ATP + Shikimate <=> ADP + Shikimate 3-phosphate (R02412, EC 2.7.1.71). Catalysed by shikimate kinase: aroK (KCTC52924_00316).
6. Shikimate 3-phosphate <=> 5-O-(1-Carboxyvinyl)-3-phosphoshikimate. Phosphoenolpyruvate + Shikimate 3-phosphate <=> Orthophosphate + 5-O-(1-Carboxyvinyl)-3-phosphoshikimate (R03460, EC 2.5.1.19). Catalysed by 3-phosphoshikimate 1-carboxyvinyltransferase: aroA (KCTC52924_00457).
7. 5-O-(1-Carboxyvinyl)-3-phosphoshikimate <=> Chorismate. 5-O-(1-Carboxyvinyl)-3-phosphoshikimate <=> Chorismate + Orthophosphate (R01714, EC 4.2.3.5). Catalysed by chorismate synthase: aroC (KCTC52924_03722).

Pantothenate biosynthesis, valine/L-aspartate => pantothenate (module M00119, partly present)
1. L-Valine <=> 3-Methyl-2-oxobutanoic acid. Reaction R01214 (ilvK, pabC), as in step 5 of module M00019.
2. 3-Methyl-2-oxobutanoic acid <=> 2-Dehydropantoate. 5,10-Methylenetetrahydrofolate + 3-Methyl-2-oxobutanoic acid + H2O <=> Tetrahydrofolate + 2-Dehydropantoate (R01226, EC 2.1.2.11). Catalysed by 3-methyl-2-oxobutanoate hydroxymethyltransferase: panB (KCTC52924_03899).
3. 2-Dehydropantoate <=> (R)-Pantoate. Reaction R02472.
4. New starting compound: L-Aspartate <=> beta-Alanine. L-Aspartate <=> beta-Alanine + CO2 (R00489, EC 4.1.1.11). Catalysed by aspartate 1-decarboxylase: panD (KCTC52924_01592).
5. (R)-Pantoate + beta-Alanine <=> Pantothenate. ATP + (R)-Pantoate + beta-Alanine <=> AMP + Diphosphate + Pantothenate (R02473, EC 6.3.2.1). Catalysed by pantoate--beta-alanine ligase: panC (KCTC52924_01593).

Ornithine-ammonia cycle (module M00978, partly present)
1. Ammonia <=> L-Glutamine. ATP + L-Glutamate + Ammonia <=> ADP + Orthophosphate + L-Glutamine (R00253, EC 6.3.1.2). Catalysed by glutamine synthetase: ipuC (KCTC52924_00814), glnII (KCTC52924_02376).
2. L-Glutamine <=> Carbamoyl phosphate. 2 ATP + L-Glutamine + HCO3- + H2O <=> 2 ADP + Orthophosphate + L-Glutamate + Carbamoyl phosphate (R00575, EC 6.3.5.5). Catalysed by carbamoyl-phosphate synthase large subunit: carB (KCTC52924_03802); carbamoyl-phosphate synthase small subunit: carA (KCTC52924_02110).
3. Carbamoyl phosphate <=> L-Citrulline. Reaction R01398.
4. L-Citrulline <=> N-(L-Arginino)succinate. ATP + L-Citrulline + L-Aspartate <=> AMP + Diphosphate + N-(L-Arginino)succinate (R01954, EC 6.3.4.5). Catalysed by argininosuccinate synthase: argG (KCTC52924_01763).
5. N-(L-Arginino)succinate <=> L-Arginine. N-(L-Arginino)succinate <=> Fumarate + L-Arginine (R01086, EC 4.3.2.1). Catalysed by argininosuccinate lyase: argH (KCTC52924_01755).
6. L-Arginine <=> CO2 + Ammonia. Reaction R13308.

Phenylalanine biosynthesis, chorismate => phenylpyruvate => phenylalanine (module M00024, partly present)
1. Chorismate <=> Prephenate (R01715, EC 5.4.99.5). Catalysed by chorismate mutase: kdsA_2 (KCTC52924_00463).
2. Prephenate <=> Phenylpyruvate. Prephenate <=> Phenylpyruvate + H2O + CO2 (R01373, EC 4.2.1.51). Catalysed by prephenate dehydratase: pheA (KCTC52924_00466).
3. Phenylpyruvate <=> L-Phenylalanine. L-Phenylalanine + 2-Oxoglutarate <=> Phenylpyruvate + L-Glutamate (R00694, EC 2.6.1.1, 2.6.1.9). Catalysed by aspartate aminotransferase: KCTC52924_02195, aspC (KCTC52924_02246); histidinol-phosphate aminotransferase: hisC.

Further reactions
  OPC8-CoA <=> trans-2-Enoyl-OPC8-CoA. OPC8-CoA + FAD <=> trans-2-Enoyl-OPC8-CoA + FADH2 (R07888, EC 1.3.3.6). Catalysed by acyl-CoA oxidase: caiA (KCTC52924_00637).
  3-Oxo-OPC8-CoA <=> OPC6-CoA. OPC6-CoA + Acetyl-CoA <=> CoA + 3-Oxo-OPC8-CoA (R07891, EC 2.3.1.16). Catalysed by acetyl-CoA acyltransferase: fadA (KCTC52924_03349).
  OPC6-CoA <=> trans-2-Enoyl-OPC6-CoA. OPC6-CoA + FAD <=> trans-2-Enoyl-OPC6-CoA + FADH2 (R07892, EC 1.3.3.6). Catalysed by acyl-CoA oxidase: caiA.
  3-Oxo-OPC6-CoA <=> OPC4-CoA. OPC4-CoA + Acetyl-CoA <=> CoA + 3-Oxo-OPC6-CoA (R07895, EC 2.3.1.16). Catalysed by acetyl-CoA acyltransferase: fadA.
  OPC4-CoA <=> trans-2-Enoyl-OPC4-CoA. OPC4-CoA + FAD <=> trans-2-Enoyl-OPC4-CoA + FADH2 (R07896, EC 1.3.3.6). Catalysed by acyl-CoA oxidase: caiA.
  3-Oxo-OPC4-CoA <=> (+)-7-Isojasmonic acid CoA. (+)-7-Isojasmonic acid CoA + Acetyl-CoA <=> CoA + 3-Oxo-OPC4-CoA (R07899, EC 2.3.1.16). Catalysed by acetyl-CoA acyltransferase: fadA.
  15-cis-Phytoene <=> all-trans-Phytofluene. 15-cis-Phytoene + Acceptor <=> all-trans-Phytofluene + Reduced acceptor (R09692, EC 1.3.99.28, 1.3.99.29, 1.3.99.31). Catalysed by phytoene desaturase: carA2 (KCTC52924_02370).
  all-trans-Phytofluene <=> all-trans-zeta-Carotene. all-trans-Phytofluene + Acceptor <=> all-trans-zeta-Carotene + Reduced acceptor (R04787, EC 1.3.99.28, 1.3.99.29, 1.3.99.31). Catalysed by phytoene desaturase: carA2.
  all-trans-zeta-Carotene <=> all-trans-Neurosporene. all-trans-zeta-Carotene + Reduced acceptor + Oxygen <=> all-trans-Neurosporene + 2 H2O + Acceptor (R04798, EC 1.3.99.26, 1.3.99.28, 1.3.99.31). Catalysed by phytoene desaturase: carA2.
  all-trans-Neurosporene <=> Lycopene. all-trans-Neurosporene + Reduced acceptor + Oxygen <=> Lycopene + Acceptor + 2 H2O (R04800, EC 1.3.99.26, 1.3.99.31). Catalysed by phytoene desaturase: carA2.
  Acetyl-CoA <=> Acetoacetyl-CoA. 2 Acetyl-CoA <=> CoA + Acetoacetyl-CoA (R00238, EC 2.3.1.16, 2.3.1.9). Catalysed by acetyl-CoA C-acetyltransferase: phaA (KCTC52924_02613); acetyl-CoA acyltransferase: fadA.
  (S)-3-Hydroxy-3-methylglutaryl-CoA <=> (R)-Mevalonate. (R)-Mevalonate + CoA + 2 NAD+ <=> (S)-3-Hydroxy-3-methylglutaryl-CoA + 2 NADH + 2 H+ (R02081, EC 1.1.1.88). Catalysed by hydroxymethylglutaryl-CoA reductase: mvaA (KCTC52924_01786).
  (R)-Mevalonate <=> (R)-5-Phosphomevalonate. ATP + (R)-Mevalonate <=> ADP + (R)-5-Phosphomevalonate (R02245, EC 2.7.1.36). Catalysed by mevalonate kinase: thrB_1 (KCTC52924_01750).
  Isopentenyl diphosphate <=> Dimethylallyl diphosphate (R01123, EC 5.3.3.2). Catalysed by isopentenyl-diphosphate Delta-isomerase: idi_2 (KCTC52924_02331).
  2-Phosphoglycolate <=> Glycolate. 2-Phosphoglycolate + H2O <=> Glycolate + Orthophosphate (R01334, EC 3.1.3.18). Catalysed by phosphoglycolate phosphatase: gph (KCTC52924_01068).
  Hydrogen peroxide <=> Oxygen. 2 Hydrogen peroxide <=> Oxygen + 2 H2O (R00009, EC 1.11.1.6). Catalysed by catalase: katA (KCTC52924_00703), katE (KCTC52924_03423).
  Glycine <=> L-Serine. 5,10-Methylenetetrahydrofolate + Glycine + H2O <=> Tetrahydrofolate + L-Serine (R00945, EC 2.1.2.1). Catalysed by glycine hydroxymethyltransferase: glyA (KCTC52924_03921).
  Hydroxypyruvate <=> D-Glycerate. D-Glycerate + NAD+ <=> Hydroxypyruvate + NADH + H+ (R01388, EC 1.1.1.29). Catalysed by glycerate dehydrogenase: hpr (KCTC52924_02824).
  Glycine <=> Ammonia. Glycine + Tetrahydrofolate + NAD+ <=> 5,10-Methylenetetrahydrofolate + Ammonia + CO2 + NADH + H+ (R01221, EC 1.4.1.27). Catalysed by glycine cleavage system P protein (glycine dehydrogenase): gcvP (KCTC52924_02046); dihydrolipoyl dehydrogenase: lpdC (KCTC52924_02555); glycine cleavage system T protein (aminomethyltransferase): gcvT (KCTC52924_02602); glycine cleavage system H protein: gcvH_1 (KCTC52924_00630).
  2-Methoxy-6-all-trans-polyprenyl-1,4-benzoquinol <=> 5-Methoxy-2-methyl-3-(all-trans-polyprenyl)benzene-1,4-diol. S-Adenosyl-L-methionine + 2-Methoxy-6-all-trans-polyprenyl-1,4-benzoquinol <=> S-Adenosyl-L-homocysteine + 5-Methoxy-2-methyl-3-(all-trans-polyprenyl)benzene-1,4-diol (R09737, EC 2.1.1.201). Catalysed by demethylmenaquinone methyltransferase / 2-methoxy-6-polyprenyl-1,4-benzoquinol methylase: menG.
  D-Fructose 6-phosphate <=> D-Mannose 6-phosphate. D-Mannose 6-phosphate <=> D-Fructose 6-phosphate (R00772, EC 5.3.1.8). Catalysed by mannose-6-phosphate isomerase: manA (KCTC52924_02333).
  D-Mannose 6-phosphate <=> D-Mannose 1-phosphate (R01818, EC 5.4.2.8). Catalysed by phosphomannomutase: algC (KCTC52924_03733).
  D-Mannose 1-phosphate <=> GDP-mannose. GTP + D-Mannose 1-phosphate <=> Diphosphate + GDP-mannose (R00885, EC 2.7.7.13). Catalysed by mannose-1-phosphate guanylyltransferase: algA (KCTC52924_02038).
  D-Glyceraldehyde 3-phosphate + Pyruvate <=> 1-Deoxy-D-xylulose 5-phosphate. Pyruvate + D-Glyceraldehyde 3-phosphate <=> 1-Deoxy-D-xylulose 5-phosphate + CO2 (R05636, EC 2.2.1.7). Catalysed by 1-deoxy-D-xylulose-5-phosphate synthase: dxs_1 (KCTC52924_01159).
  Anthraniloyl-CoA <=> 2-Methylquinolin-4-ol. Anthraniloyl-CoA + 2 Malonyl-CoA <=> 2-Methylquinolin-4-ol + 3 CO2 + 3 CoA (R12049, EC 2.3.1.-). Catalysed by acyl carrier protein: acpP_1 (KCTC52924_00193), acpP_2 (KCTC52924_00206), acpP_3 (KCTC52924_01497), acpP_4 (KCTC52924_03314).
  Indoleglycerol phosphate <=> Indole. Indoleglycerol phosphate <=> Indole + D-Glyceraldehyde 3-phosphate (R02340, EC 4.2.1.20). Catalysed by tryptophan synthase alpha chain: trpA (KCTC52924_02281).
  L-Methionine <=> S-Adenosyl-L-methionine. Orthophosphate + Diphosphate + S-Adenosyl-L-methionine <=> ATP + L-Methionine + H2O (R00177, EC 2.5.1.6). Catalysed by S-adenosylmethionine synthetase: metK (KCTC52924_00494).
  Acetyl-CoA + Oxaloacetate <=> Citrate. Citrate + CoA <=> Acetyl-CoA + H2O + Oxaloacetate (R00351, EC 2.3.3.1). Catalysed by citrate synthase: gltA2 (KCTC52924_02113).
  (S)-Malate <=> Oxaloacetate. (S)-Malate + NAD+ <=> Oxaloacetate + NADH + H+ (R00342, EC 1.1.1.37). Catalysed by malate dehydrogenase: mdh (KCTC52924_00362).
  ADP-glucose <=> Amylose. ADP-glucose + Amylose <=> ADP + Amylose (R02421, EC 2.4.1.21). Catalysed by starch synthase: glgA_1 (KCTC52924_01594), glgA_2 (KCTC52924_02112).
  Amylose <=> Starch (R02110, EC 2.4.1.18). Catalysed by 1,4-alpha-glucan branching enzyme: glgB_2 (KCTC52924_02558).
  L-Serine <=> O-Acetyl-L-serine. L-Serine + Acetyl-CoA <=> O-Acetyl-L-serine + CoA (R00586, EC 2.3.1.30). Catalysed by serine O-acetyltransferase: dapH (KCTC52924_03183).
  Chorismate <=> Anthranilate. Chorismate + Ammonia <=> Anthranilate + Pyruvate + H2O (R00985, EC 4.1.3.27). Catalysed by anthranilate synthase component II: pabA (KCTC52924_02286).
  Chorismate <=> Anthranilate. Chorismate + L-Glutamine <=> Anthranilate + Pyruvate + L-Glutamate (R00986, EC 4.1.3.27). Catalysed by anthranilate synthase component II: pabA.
  N-(5-Phospho-D-ribosyl)anthranilate <=> 1-(2-Carboxyphenylamino)-1-deoxy-D-ribulose 5-phosphate (R03509, EC 5.3.1.24). Catalysed by phosphoribosylanthranilate isomerase: trpF (KCTC52924_02283).
  1-(2-Carboxyphenylamino)-1-deoxy-D-ribulose 5-phosphate <=> Indoleglycerol phosphate. 1-(2-Carboxyphenylamino)-1-deoxy-D-ribulose 5-phosphate <=> Indoleglycerol phosphate + CO2 + H2O (R03508, EC 4.1.1.48). Catalysed by indole-3-glycerol phosphate synthase: trpC (KCTC52924_02284).
  Indoleglycerol phosphate <=> L-Tryptophan. L-Serine + Indoleglycerol phosphate <=> L-Tryptophan + D-Glyceraldehyde 3-phosphate + H2O (R02722, EC 4.2.1.20). Catalysed by tryptophan synthase alpha chain: trpA.
  delta-Carotene <=> alpha-Carotene (R06962, EC 5.5.1.19). Catalysed by lycopene beta-cyclase: betA_1.
  L-Arogenate <=> L-Phenylalanine. L-Arogenate <=> L-Phenylalanine + H2O + CO2 (R00691, EC 4.2.1.51). Catalysed by prephenate dehydratase: pheA.
  L-Histidine => Hercynine. L-Histidine + 3 S-Adenosyl-L-methionine + H+ <=> Hercynine + 3 S-Adenosyl-L-homocysteine (R01169, EC 2.1.1.44). Catalysed by L-histidine Nalpha-methyltransferase: egtD (KCTC52924_00512).
  trans,trans-Farnesyl diphosphate <=> di-trans,poly-cis-Undecaprenyl diphosphate. trans,trans-Farnesyl diphosphate + 8 Isopentenyl diphosphate <=> di-trans,poly-cis-Undecaprenyl diphosphate + 8 Diphosphate (R06447, EC 2.5.1.31). Catalysed by undecaprenyl diphosphate synthase: ispU (KCTC52924_00524).
